Prevotella copri CB7, DSM 18205 (cgj-tang/MAMBO_MCMC_run), a genome-scale metabolic model of Segatella copri DSM 18205: subsystems with one or two reactions
The model file names no subsystems; reactions are grouped by the subsystem or pathway that their identifiers have in BiGG, VMH, KEGG or MetaCyc, so a group may be only a fragment of its pathway.

Aminobenzoate degradation
- 4-nitrophenyl phosphate(2-) + Water => proton + hydrogenphosphate + 4-Hydroxynitrobenzene, p-Nitrophenol in the cytosol. 4-Nitrophenyl phosphate phosphohydrolase (EC 3.1.3.1, 3.1.3.2, 3.1.3.41), encoded by 0000000.0.peg.5254 or 0000000.0.peg.959.

Energy Production and Conversion
- proton + pyruvate + Thiamine diphosphate => carbon dioxide + Hydroxy ethyl Thiamin diphosphate in the cytosol. pyruvatethiamin diphosphate acetaldehydetransferase (EC 2.2.1.6), encoded by (537011.5.peg.1328 and 537011.5.peg.1329) or (537011.5.peg.3670 and 537011.5.peg.3671).

UREA CYCLE
- N(2)-acetyl-L-ornithine + Water <=> acetate + Ornithine in the cytosol. Acetylornithine deacetylase, reversible (EC 3.5.1.14, 3.5.1.16), encoded by 0000000.0.peg.2264 and 0000000.0.peg.3866.

Thiamine metabolism
- 5-amino-1-(5-phospho-D-ribosyl)imidazole + Water => 4-Amino-5-hydroxymethyl-2-methylpyrimidine + glycolaldehyde + 0.5 O2 + hydrogenphosphate in the cytosol. 4-amino-5-hydroxymethyl-2-methylpyrimidine synthetase, encoded by 0000000.0.peg.169 or 0000000.0.peg.4782.

Peptidoglycan biosynthesis
- N-Acetyl-D-muramoyl-L-alanine + Water => N-Acetyl-D-muramoate + L-alanine in the cytosol. N-acetylmuramoyl-L-alanine amidase (EC 3.5.1.28), encoded by 0000000.0.peg.5487.

Vitamin B6 metabolism
- Nicotinamide adenine dinucleotide + O-Phospho-4-hydroxy-L-threonine <=> 2-Amino-3-oxo-4-phosphonooxybutyrate + proton + Nicotinamide adenine dinucleotide - reduced in the cytosol. NAD-dependent threonine 4-phosphate dehydrogenase (EC 1.1.1.262), encoded by 0000000.0.peg.2776 or 0000000.0.peg.373.
- 2-Amino-3-oxo-4-phosphonooxybutyrate + proton => 3-Amino-2-oxopropyl phosphate + carbon dioxide in the cytosol. 4-hydroxythreonine-4-phosphate dehydrogenase (EC 1.1.1.262), no gene assigned.

Phenylalanine, tyrosine and tryptophan biosynthesis
- chorismate + Ammonium => anthranilate + Water + proton + pyruvate in the cytosol. anthranilate synthase 2 (EC 4.1.3.27), encoded by (537011.5.peg.2763 and 537011.5.peg.2764) or (537011.5.peg.385 and 537011.5.peg.386).
- N-(5-Phospho-D-ribosyl)anthranilate <=> 1-(2-Carboxyphenylamino)-1-deoxy-D-ribulose 5-phosphate in the cytosol. phosphoribosylanthranilate isomerase (EC 5.3.1.24), encoded by 537011.5.peg.2760 or 537011.5.peg.389.

Plant polysaccharide degradation
- Arabinotriose + 2 Water => 3 L-arabinose in the extracellular. arabinotriose arabinosidase (EC 3.2.1.55), encoded by 0000000.0.peg.1325 or 0000000.0.peg.1606 or 0000000.0.peg.1881 or 0000000.0.peg.2551 or 0000000.0.peg.3173 or 0000000.0.peg.3667 or 0000000.0.peg.4208 or 0000000.0.peg.4634.
- Water + Stachyose <=> D-Galactose + Raffinose in the cytosol. a-galactosidase (stachyose) (EC 3.2.1.22), encoded by 0000000.0.peg.2211 and 0000000.0.peg.3813.

ATP-driven transport
- L-argininium(1+) [extracellular] + ATP [cytosol] + Water [cytosol] => ADP [cytosol] + L-argininium(1+) [cytosol] + proton [cytosol] + hydrogenphosphate [cytosol]. L-arginine transport via ABC system (EC 3.6.3.21), no gene assigned.
- ATP [cytosol] + Water [cytosol] + Raffinose [extracellular] => ADP [cytosol] + proton [cytosol] + hydrogenphosphate [cytosol] + Raffinose [cytosol]. raffinose transport via ABC system (import), no gene assigned.

Respiration
- ADP [cytosol] + 4 proton [extracellular] + hydrogenphosphate [cytosol] => ATP [cytosol] + Water [cytosol] + 3 proton [cytosol]. ATP synthase (four protons for one ATP) (EC 3.6.3.14), encoded by (0000000.0.peg.2340 and 0000000.0.peg.2341 and 0000000.0.peg.2342 and 0000000.0.peg.2343 and 0000000.0.peg.2344 and 0000000.0.peg.2345 and 0000000.0.peg.2347 and 0000000.0.peg.2348) or (0000000.0.peg.3232 and 0000000.0.peg.3233 and 0000000.0.peg.3234 and 0000000.0.peg.3235 and 0000000.0.peg.3236 and 0000000.0.peg.3237 and 0000000.0.peg.3239 and 0000000.0.peg.3240).

Biotin metabolism
- Biotinyl-5'-AMP + Diphosphate => ATP + Biotin + proton in the cytosol. biotin-[acetyl-CoA-carboxylase] ligase, irreversible (EC 6.2.1.11, 6.3.4.9, 6.3.4.10, 6.3.4.11, 6.3.4.15), encoded by 0000000.0.peg.4073 or 0000000.0.peg.605.
- Holocarboxylase (biotin covalent bound to Lys residue of apoC) + ATP + Bicarbonate <=> ADP + Carboxybiotin-carboxyl-carrier protein + proton + hydrogenphosphate in the cytosol. biotin-carboxyl-carrier-protein:carbon-dioxide ligase (ADP-forming) (EC 6.3.4.14), encoded by 0000000.0.peg.4073 or 0000000.0.peg.605.

Nitrogen metabolism
- Carbamate + 2 proton <=> carbon dioxide + Ammonium in the cytosol. carbamate hydro-lyase (EC 4.2.1.104), no gene assigned.
- carbon dioxide + Water <=> proton + Bicarbonate in the cytosol. carboxylic acid dissociation (EC 4.2.1.1), encoded by 0000000.0.peg.1395 or 0000000.0.peg.3729.

Redox Metabolism
- 2 proton [cytosol] + Menaquinol 8 [cytosol] + 0.5 O2 [cytosol] => Water [cytosol] + 2 proton [extracellular] + Menaquinone 8 [cytosol]. cytochrome oxidase bd (menaquinol-8: 2 protons) (EC 1.10.3.12), encoded by (0000000.0.peg.27 and 0000000.0.peg.28 and 0000000.0.peg.903) or (0000000.0.peg.3526 and 0000000.0.peg.3527) or 0000000.0.peg.4978.

Purine metabolism
- ATP + 2-deoxyadenosine => ADP + dAMP(2-) + proton in the cytosol. deoxyadenosine kinase (EC 2.7.1.76), encoded by (0000000.0.peg.1117 and 0000000.0.peg.1118) or (0000000.0.peg.1117 and 0000000.0.peg.1118) or (0000000.0.peg.2812 and 0000000.0.peg.2813) or (0000000.0.peg.2812 and 0000000.0.peg.2813).
- ATP + IDP(3-) <=> ADP + ITP(3-) in the cytosol. nucleoside-diphosphate kinase (ATP:IDP) (EC 2.7.4.6), no gene assigned.

Pyrimidine metabolism
- dCMP + Water + proton <=> dUMP + Ammonium in the cytosol. dCMP deaminase (EC 3.5.4.12), encoded by 0000000.0.peg.2703 or 0000000.0.peg.446.
- ITP(3-) + Uridine => proton + IDP(3-) + UMP in the cytosol. Uridine kinase (ITP:Uridine) (EC 3.2.1.18), encoded by 0000000.0.peg.1951 or 0000000.0.peg.3589 or 0000000.0.peg.4291 or 0000000.0.peg.89.

Glyoxylate and dicarboxylate metabolism
- 4-hydroxy-2-oxoglutarate(2-) <=> glyoxylate + pyruvate in the cytosol. 2-dehydro-3-deoxy-phosphogluconate aldolase (EC 4.1.2.14), encoded by 0000000.0.peg.2184 or 0000000.0.peg.3010.
- glycolate + Nicotinamide adenine dinucleotide <=> glyoxylate + proton + Nicotinamide adenine dinucleotide - reduced in the cytosol. Glycolate dehydrogenase (NAD) (EC 1.1.1.26), no gene assigned.

Folate biosynthesis
- Dihydroneopterin => 2-Amino-4-hydroxy-6-hydroxymethyl-7,8-dihydropteridine + glycolaldehyde in the cytosol. dihydroneopterin aldolase (EC 4.1.2.25), encoded by 0000000.0.peg.320 or 0000000.0.peg.4049.
- 2-Amino-4-hydroxy-6-hydroxymethyl-7,8-dihydropteridine + 4-Aminobenzoate => Dihydropteroate + Water in the cytosol. dihydropteroate synthase (EC 2.5.1.15), encoded by 0000000.0.peg.2234 or 0000000.0.peg.3836.

Riboflavin metabolism
- GTP + 3 Water => 2,5-Diamino-6-hydroxy-4-(5-phosphoribosylamino)-pyrimidine + Formate + 2 proton + Diphosphate in the cytosol. GTP cyclohydrolase II (EC 3.5.4.25), encoded by 0000000.0.peg.5178 or 0000000.0.peg.522.
- 2,5-Diamino-6-hydroxy-4-(5-phosphoribosylamino)-pyrimidine + Water + proton => 5-Amino-6-(5-phosphoribosylamino)uracil + Ammonium in the cytosol. diaminohydroxyphosphoribosylaminopyrimidine deaminase (EC 3.5.4.26), encoded by 0000000.0.peg.1908 or 0000000.0.peg.4247.

Fatty Acid Degradation
- ATP + Coenzyme A + tetradecanoate (n-C14:0) <=> AMP + Diphosphate + Tetradecanoyl-CoA (n-C14:0CoA) in the cytosol. fatty-acid--CoA ligase (tetradecanoate) (EC 6.2.1.3), encoded by (0000000.0.peg.1074 and 0000000.0.peg.1075) or (0000000.0.peg.2263 and 0000000.0.peg.3865) or (0000000.0.peg.3337 and 0000000.0.peg.3338).

Galactose metabolism
- Water + Raffinose => D-Galactose + Sucrose in the cytosol. Raffinose galactohydrolase (EC 3.2.1.22), encoded by 0000000.0.peg.2211 and 0000000.0.peg.3813.
- ATP + D-Galactose => ADP + (2R,3R,4S,5R,6R)-3,4,5-trihydroxy-6-(hydroxymethyl)oxan-2-yl phosphate + proton in the cytosol. galactokinase (EC 2.7.1.6), encoded by 0000000.0.peg.2544 or 0000000.0.peg.3166.

Purine synthesis
- ATP + Glycine + 5-Phospho-beta-D-ribosylamine => ADP + N1-(5-Phospho-D-ribosyl)glycinamide + proton + hydrogenphosphate in the cytosol. phosphoribosylglycinamide synthetase (EC 6.3.4.13), encoded by 537011.5.peg.3967 or 537011.5.peg.486.
- 10-Formyltetrahydrofolate + N1-(5-Phospho-D-ribosyl)glycinamide => N2-Formyl-N1-(5-phospho-D-ribosyl)glycinamide + proton + 5,6,7,8-Tetrahydrofolate in the cytosol. phosphoribosylglycinamide formyltransferase, irreversible (EC 2.1.2.2), encoded by 537011.5.peg.264 or 537011.5.peg.3993.

Glyoxylate Metabolism
- 2 glyoxylate + proton => 2-Hydroxy-3-oxopropanoate + carbon dioxide in the cytosol. glyoxalate carboligase (EC 4.1.1.47), no gene assigned.

Alternate Carbon and Nitrogen source, Dipeptide Metabolism
- Glycylphenylalanine + Water <=> Glycine + L-phenylalanine in the cytosol. hydrolysis of glycylphenylalanine (EC 3.4.11.2, 3.4.13), encoded by 0000000.0.peg.1562 or 0000000.0.peg.2077 or 0000000.0.peg.2367 or 0000000.0.peg.3056 or 0000000.0.peg.3486 or 0000000.0.peg.5081.

Amino acids and related molecules
- 2-Oxoglutarate + L-Histidinol phosphate <=> L-glutamate(1-) + 3-(Imidazol-4-yl)-2-oxopropyl phosphate in the cytosol. Histidinol-phosphate aminotransferase (EC 2.6.1.9), encoded by 537011.5.peg.2151 or 537011.5.peg.3041.

Phenylalanine metabolism
- L-Arogenate + Oxaloacetate <=> L-aspartate(1-) + Prephenate in the cytosol. L-arogenate:2-oxoglutarate aminotransferase (EC 2.6.1.57), encoded by 537011.5.peg.1295 or 537011.5.peg.3660.

Tyrosine metabolism
- L-Arogenate + Nicotinamide adenine dinucleotide <=> carbon dioxide + Nicotinamide adenine dinucleotide - reduced + L-tyrosine in the cytosol. Arogenate dehydrogenase (NAD+) (EC 1.3.1.43), encoded by 537011.5.peg.1320 or 537011.5.peg.3662.

Anaplerotic Reactions
- (S)-malate(2-) + Nicotinamide adenine dinucleotide phosphate => carbon dioxide + Nicotinamide adenine dinucleotide phosphate - reduced + pyruvate in the cytosol. malic enzyme (NADP) (EC 1.1.1.40), encoded by 0000000.0.peg.186 or 0000000.0.peg.4765.

Inositol phosphate metabolism
- 1D-myo-inositol 1-phosphate(2-) <=> D-Glucose 6-phosphate in the cytosol. Myo-inositol-1-phosphate isomerase (EC 5.5.1.4), encoded by 0000000.0.peg.2197 and 0000000.0.peg.3797.

Propanoate metabolism
- Succinyl-CoA <=> (R)-methylmalonyl-CoA(5-) in the cytosol. Methylmalonyl-CoA mutase (EC 5.4.99.2), no gene assigned.

Oxidoreduction of electron transfer metabolites
- 4.5 proton [cytosol] + Nicotinamide adenine dinucleotide - reduced [cytosol] + Ubiquinone-8 [cytosol] => 3.5 proton [extracellular] + Nicotinamide adenine dinucleotide [cytosol] + Ubiquinol-8 [cytosol]. NADH dehydrogenase (ubiquinone-8 & 3.5 protons) (EC 1.6.5.3), encoded by (0000000.0.peg.1119 and 0000000.0.peg.1120 and 0000000.0.peg.1121 and 0000000.0.peg.1122 and 0000000.0.peg.1123 and 0000000.0.peg.1124 and 0000000.0.peg.1125 and 0000000.0.peg.1126 and 0000000.0.peg.1128) or 0000000.0.peg.1127 or (0000000.0.peg.2802 and 0000000.0.peg.2804 and 0000000.0.peg.2805 and 0000000.0.peg.2806 and 0000000.0.peg.2807 and 0000000.0.peg.2808 and 0000000.0.peg.2809 and 0000000.0.peg.2810 and 0000000.0.peg.2811) or 0000000.0.peg.2803.

Nucleotides and nucleic acids
- dTTP + Nicotinamide adenine dinucleotide => dTDP + proton + Nicotinamide adenine dinucleotide phosphate in the cytosol. NAD kinase (dTTP) (EC 2.7.1.23), encoded by 0000000.0.peg.1654 or 0000000.0.peg.4159.

Nicotinate and nicotinamide metabolism
- proton + Nicotinate + 5-Phospho-alpha-D-ribose 1-diphosphate => Nicotinate D-ribonucleotide + Diphosphate in the cytosol. NAPRTase (EC 6.3.4.21), no gene assigned.

Vitamin B2 metabolism
- Water + NMN => hydrogenphosphate + N-Ribosylnicotinamide in the cytosol. 5-nucleotidase (dTMP) (EC 3.1.3.35, 3.1.3.5, 3.1.3.89), encoded by (0000000.0.peg.1696 and 0000000.0.peg.1697) or 0000000.0.peg.2175 or 0000000.0.peg.3001 or (0000000.0.peg.4846 and 0000000.0.peg.4847).

Pyrimidine synthesis
- Orotate + 5-Phospho-alpha-D-ribose 1-diphosphate => Orotidine 5'-phosphate + Diphosphate in the cytosol. Orotidine-5'-phosphate pyrophosphate phosphoribosyltransferase (EC 2.4.2.10), encoded by 537011.5.peg.1912 or 537011.5.peg.4251.
- dTTP + Uridine => dTDP + proton + UMP in the cytosol. uridine kinase (dTTP:Uridine) (EC 2.7.1.48), no gene assigned.

Peptidoglycan Metabolism
- UDP-N-acetylmuramoyl-L-alanyl-gamma-D-glutamyl-L-lysyl-D-alanyl-D-alanine + Undecaprenyl phosphate => Undecaprenyl-diphospho-N-acetylmuramoyl-L-alanyl-gamma-D-glutamyl-L-lysyl-D-alanyl-D-alanine + UMP in the cytosol. phospho-N-acetylmuramoyl-pentapeptide-transferase (gamma-glutamate) (EC 2.7.8.13), encoded by 0000000.0.peg.2283 and 0000000.0.peg.3885.
- Undecaprenyl-diphospho-N-acetylmuramoyl-L-alanyl-gamma-D-glutamyl-L-lysyl-D-alanyl-D-alanine + UDP-N-acetyl-alpha-D-glucosamine(2-) => proton + Undecaprenyl-diphospho-N-acetylmuramoyl-(N-acetylglucosamine)-L-alanyl-gamma-D-glutamyl-L-lysyl-D-alanyl-D-alanine + UDP in the cytosol. UDP-N-acetylglucosamine-N-acetylmuramyl-(pentapeptide)pyrophosphoryl-undecaprenol N-acetylglucosamine transferase (EC 2.4.1.227), encoded by 0000000.0.peg.2286 and 0000000.0.peg.3888.

TCA cycle
- ATP + Bicarbonate + pyruvate => ADP + proton + Oxaloacetate + hydrogenphosphate in the cytosol. pyruvate carboxylase (EC 6.4.1.1), encoded by 0000000.0.peg.3592 or 0000000.0.peg.92.

Gluconeogenesis
- proton + lipoamide + pyruvate => S-Acetyldihydrolipoamide + carbon dioxide in the cytosol. pyruvate dehydrogenase (lipoamide) (EC 1.2.4.1), no gene assigned.
- S-Acetyldihydrolipoamide + Coenzyme A <=> Acetyl-CoA + dihydrolipoamide in the cytosol. pyruvate dehydrogenase (dihydrolipoamide) reversible (EC 2.3.1.12), no gene assigned.

Central Metabolism
- ATP + hydrogenphosphate + pyruvate => AMP + proton + Phosphoenolpyruvate + Diphosphate in the cytosol. Pyruvate,phosphate dikinase. (EC 2.7.9.1), encoded by 0000000.0.peg.1030 or 0000000.0.peg.3377.

CoA Biosynthesis
- D-4'-Phosphopantothenate + ATP + L-cysteine => N-((R)-4-Phosphopantothenoyl)-L-cysteine + AMP + proton + Diphosphate in the cytosol. phosphopantothenate-cysteine ligase (EC 3.1.3.4), encoded by 0000000.0.peg.2169 or 0000000.0.peg.2995.

Raffinose Metabolism
- Water + Raffinose => D-Fructose + Melibiose in the cytosol. raffinose hydrolyzing enzyme (EC 3.2.1.26), encoded by 0000000.0.peg.5184 or 0000000.0.peg.5189 or 0000000.0.peg.528 or 0000000.0.peg.533.

Cofactor and Prosthetic Group Metabolism
- Hydrogen peroxide + Reduced thioredoxin => 2 Water + Oxidized thioredoxin in the cytosol. hydrogen peroxide reductase (thioredoxin) (EC 1.11.1.7), encoded by 0000000.0.peg.4067 or 0000000.0.peg.611.

Tryptophan metabolism
- C-(3-Indolyl)-glycerol 3-phosphate <=> Glyceraldehyde 3-phosphate + Indole in the cytosol. (1S,2R)-1-C-(indol-3-yl)glycerol 3-phosphate (EC 4.2.1.20), encoded by (537011.5.peg.2761 and 537011.5.peg.2762) or (537011.5.peg.387 and 537011.5.peg.388).
- Indole + L-serine <=> Water + L-tryptophan in the cytosol. Tryptophan synthase (indole), reversible (EC 4.2.1.20), encoded by (537011.5.peg.2761 and 537011.5.peg.2762) or (537011.5.peg.387 and 537011.5.peg.388).

Aminosugars metabolism
- UDP-N-acetyl-alpha-D-glucosamine(2-) <=> UDP-N-acetyl-D-galactosamine(2-) in the cytosol. UDP-N-acetylglucosamine 4-epimerase (EC 5.1.3.7), encoded by 0000000.0.peg.2038 or 0000000.0.peg.5045.

Ubiquinone Biosynthesis
- 2-Octaprenyl-6-methoxy-1,4-benzoquinone + S-Adenosyl-L-methionine => 2-Octaprenyl-3-methyl-6-methoxy-1,4-benzoquinone + S-Adenosyl-L-homocysteine + proton in the cytosol. URFGTT (EC 2.1.1.-), encoded by 0000000.0.peg.3559 or 0000000.0.peg.60.